# Cardiolipin Biosynthesis CL(22:6(4Z,7Z,10Z,13Z,16Z,19Z)/18:2(9Z,12Z)/22:6(4Z,7Z,10Z,13Z,16Z,19Z)/18:2(9Z,12Z)) (SMP0030207, PW031085)

Organism: Homo sapiens
Category: Metabolic

## Summary
Cardiolipin (CL) is an important component of the inner mitochondrial membrane where it constitutes about 20% of the total lipid composition. It is essential for the optimal function of numerous enzymes that are involved in mitochondrial energy metabolism. (Wikipedia) Cardiolipin biosynthesis occurs mainly in the mitochondria, but there also exists an alternative synthesis route for CDP-diacylglycerol that takes place in the endoplasmic reticulum. This second route may supplement this pathway. All membrane-localized enzymes are coloured dark green in the image. First, dihydroxyacetone phosphate (or glycerone phosphate) from glycolysis is used by the cytosolic enzyme glycerol-3-phosphate dehydrogenase [NAD(+)] to synthesize sn-glycerol 3-phosphate. Second, the mitochondrial outer membrane enzyme glycerol-3-phosphate acyltransferase esterifies an acyl-group to the sn-1 position of sn-glycerol 3-phosphate to form 1-acyl-sn-glycerol 3-phosphate (lysophosphatidic acid or LPA). Third, the enzyme 1-acyl-sn-glycerol-3-phosphate acyltransferase converts LPA into phosphatidic acid (PA or 1,2-diacyl-sn-glycerol 3-phosphate) by esterifying an acyl-group to the sn-2 position of the glycerol backbone. PA is then transferred to the inner mitochondrial membrane to continue cardiolipin synthesis. Fourth, magnesium-dependent phosphatidate cytidylyltransferase catalyzes the conversion of PA into CDP-diacylglycerol. Fifth, CDP-diacylglycerol--glycerol-3-phosphate 3-phosphatidyltransferase synthesizes phosphatidylglycerophosphate (PGP). Sixth, phosphatidylglycerophosphatase and protein-tyrosine phosphatase dephosphorylates PGP to form phosphatidylglycerol (PG). Last, cardiolipin synthase catalyzes the synthesis of cardiolipin by transferring a phosphatidyl group from a second CDP-diacylglycerol to PG. It requires a divalent metal cation cofactor.

## Proteins
Phosphatidate cytidylyltransferase 2 (CDS2, O95674); Cardiolipin synthase (CRLS1, Q9UJA2); CDP-diacylglycerol--glycerol-3-phosphate 3-phosphatidyltransferase, mitochondrial (PGS1, Q32NB8); Glycerol-3-phosphate acyltransferase 1, mitochondrial (GPAM, Q9HCL2); Glycerol-3-phosphate dehydrogenase [NAD(+)], cytoplasmic (GPD1, P21695); Phosphatidylglycerophosphatase and protein-tyrosine phosphatase 1 (PTPMT1, Q8WUK0); 1-acyl-sn-glycerol-3-phosphate acyltransferase epsilon (AGPAT5, Q9NUQ2)

## Metabolites
CDP-DG(22:6(4Z,7Z,10Z,13Z,16Z,19Z)/18:2(9Z,12Z)); CL(22:6(4Z,7Z,10Z,13Z,16Z,19Z)/18:2(9Z,12Z)/22:6(4Z,7Z,10Z,13Z,16Z,19Z)/18:2(9Z,12Z)); Coenzyme A; Cytidine monophosphate; Cytidine triphosphate; Dihydroxyacetone phosphate; Docosahexaenoyl-CoA; Glycerol 3-phosphate; Hydrogen Ion; LPA(22:6(4Z,7Z,10Z,13Z,16Z,19Z)/0:0); Linoleoyl-CoA; NAD; NADH; PA(22:6(4Z,7Z,10Z,13Z,16Z,19Z)/18:2(9Z,12Z)); PG(22:6(4Z,7Z,10Z,13Z,16Z,19Z)/18:2(9Z,12Z)); PGP(22:6(4Z,7Z,10Z,13Z,16Z,19Z)/18:2(9Z,12Z)); Phosphate; Pyrophosphate; Water

## Reactions and transport
1. NADH + Dihydroxyacetone phosphate + Hydrogen Ion => NAD + Glycerol 3-phosphate; enzyme: Glycerol-3-phosphate dehydrogenase [NAD(+)], cytoplasmic (GPD1)
2. Docosahexaenoyl-CoA + Glycerol 3-phosphate => Coenzyme A + LPA(22:6(4Z,7Z,10Z,13Z,16Z,19Z)/0:0); enzyme: Glycerol-3-phosphate acyltransferase 1, mitochondrial (GPAM)
3. Linoleoyl-CoA + LPA(22:6(4Z,7Z,10Z,13Z,16Z,19Z)/0:0) => Coenzyme A + PA(22:6(4Z,7Z,10Z,13Z,16Z,19Z)/18:2(9Z,12Z)); enzyme: 1-acyl-sn-glycerol-3-phosphate acyltransferase epsilon (AGPAT5)
4. Cytidine triphosphate + PA(22:6(4Z,7Z,10Z,13Z,16Z,19Z)/18:2(9Z,12Z)) => CDP-DG(22:6(4Z,7Z,10Z,13Z,16Z,19Z)/18:2(9Z,12Z)) + Pyrophosphate; enzyme: Phosphatidate cytidylyltransferase 2 (CDS2); EC 2.7.7.41
5. CDP-DG(22:6(4Z,7Z,10Z,13Z,16Z,19Z)/18:2(9Z,12Z)) + Glycerol 3-phosphate => Cytidine monophosphate + PGP(22:6(4Z,7Z,10Z,13Z,16Z,19Z)/18:2(9Z,12Z)); enzyme: CDP-diacylglycerol--glycerol-3-phosphate 3-phosphatidyltransferase, mitochondrial (PGS1); EC 2.7.8.5
6. Water + PGP(22:6(4Z,7Z,10Z,13Z,16Z,19Z)/18:2(9Z,12Z)) => Phosphate + PG(22:6(4Z,7Z,10Z,13Z,16Z,19Z)/18:2(9Z,12Z)); enzyme: Phosphatidylglycerophosphatase and protein-tyrosine phosphatase 1 (PTPMT1)
7. CDP-DG(22:6(4Z,7Z,10Z,13Z,16Z,19Z)/18:2(9Z,12Z)) + PG(22:6(4Z,7Z,10Z,13Z,16Z,19Z)/18:2(9Z,12Z)) => Cytidine monophosphate + CL(22:6(4Z,7Z,10Z,13Z,16Z,19Z)/18:2(9Z,12Z)/22:6(4Z,7Z,10Z,13Z,16Z,19Z)/18:2(9Z,12Z)); enzyme: Cardiolipin synthase (CRLS1)

## Linked pathways
Glycolysis via Dihydroxyacetone phosphate

## References
PMID 16678169, PMID 21173190, PMID 22409430, PMID 18238778, PMID 16460752, PMID 24549054, PMID 7772607, PMID 14702039, PMID 17974005